One subsystem of AGORA2 Salmonella enterica subsp enterica serovar Choleraesuis str, a genome-scale metabolic model of Salmonella enterica subsp enterica serovar Choleraesuis str, version 2.01: 28 reactions and 60 genes.

1. alpha-D-mannosyl-3-phosphoglycerate phosphohydrolase
   2-(alpha-D-Mannosyl)-3-phosphoglycerate + H2O <-> H+ + 2(alpha-D-Mannosyl)-D-glycerate + phosphate  (cytosol)
   Genes: WP_001748281.1

2. ATP:erythritol 4-phosphotransferase
   ATP + Erythritol <-> ADP + D-Erythritol 4-phosphate  (cytosol)
   Genes: WP_000136809.1 or SEEC0708_RS22005

3. Fructose-2, 6-Bisphosphate 2-Phosphatase, EC 3.1.3.46
   beta-D-fructofuranose 2,6-bisphosphate(4-) + H2O -> D-Fructose 6-phosphate + phosphate  (cytosol)
   Genes: SEEC0708_RS16860 or SEEC0708_RS21910 or SEEC0708_RS19310

4. ADP:D-fructose-6-phosphate 1-phosphotransferase
   ADP + D-Fructose 6-phosphate <-> AMP + D-Fructose 1,6-bisphosphate + H+  (cytosol)
   Genes: SEEC0708_RS00230 or WP_053253377.1 or WP_000817628.1 or WP_000844728.1 or SEEC0708_RS23195 or WP_000350272.1 or SEEC0708_RS01260 or WP_001520529.1

5. mannitol-1-phosphate 5-dehydrogenase, EC 1.1.1.17
   D-Mannitol 1-phosphate + NAD+ <-> D-Fructose 6-phosphate + H+ + NADH  (cytosol)
   Genes: (WP_023237425.1 or SEEC0708_RS00795) or (WP_023237425.1 or SEEC0708_RS00795)

6. Mannose-6-Phosphate Isomerase, EC 5.3.1.8
   D-Mannose 6-phosphate <-> D-Fructose 6-phosphate  (cytosol)
   Genes: SEEC0708_RS22080 or WP_001170622.1 or SEEC0708_RS08730 or SEEC0708_RS11865 or SEEC0708_RS08670

7. sorbitol-6-phosphate dehydrogenase, EC 1.1.1.140
   NAD+ + D-Sorbitol 6-phosphate <-> D-Fructose 6-phosphate + H+ + NADH  (cytosol)
   Genes: SEEC0708_RS05120 or SEEC0708_RS05120

8. L-fucose isomerase, EC 5.3.1.25
   L-fucose <-> L-fuculose  (cytosol)
   Genes: SEEC0708_RS04375 or WP_000724126.1

9. L-fuculokinase, EC 2.7.1.51
   ATP + L-fuculose -> ADP + L-Fuculose 1-phosphate + H+  (cytosol)
   Genes: SEEC0708_RS04370 or WP_023237563.1

10. L-fuculose 1-phosphate aldolase, EC 4.1.2.17
   L-Fuculose 1-phosphate <-> Dihydroxyacetone phosphate + (S)-lactaldehyde  (cytosol)
   Genes: SEEC0708_RS04385 or SEEC0708_RS02985

11. D-Fructose 1-Phosphate D-Glyceraldehyde-3-Phosphate-Lyase, EC 4.1.2.13
   D-Fructose 1-phosphate <-> Dihydroxyacetone phosphate + D-Glyceraldehyde  (cytosol)
   Genes: SEEC0708_RS03900

12. Rhamnulose-1-phosphate aldolase, EC 4.1.2.19
   L-Rhamnulose 1-phosphate <-> Dihydroxyacetone phosphate + (S)-lactaldehyde  (cytosol)
   Genes: WP_001179685.1 or SEEC0708_RS22415

13. Triokinase, EC 2.7.1.28
   ATP + D-Glyceraldehyde -> ADP + Glyceraldehyde 3-phosphate + H+  (cytosol)
   Genes: SEEC0708_RS04460 or SEEC0708_RS16710 or WP_000706477.1 or WP_000706377.1 or SEEC0708_RS06470

14. Fucokinase, EC 2.7.1.52
   ATP + L-fucose -> ADP + L-Fucose 1-phosphate + H+  (cytosol)
   Genes: SEEC0708_RS08170 or WP_023237003.1 or WP_000091249.1

15. Mannose-1-Phosphate Guanylyltransferase (GDP), EC 2.7.7.22
   GDP + H+ + D-Mannose 1-phosphate -> GDP-alpha-D-mannose(2-) + phosphate  (cytosol)
   Genes: (SEEC0708_RS08730 or SEEC0708_RS08670) or (SEEC0708_RS08670 or SEEC0708_RS08730)

16. GDP-D-Mannose Dehydratase, EC 4.2.1.47
   GDP-alpha-D-mannose(2-) -> GDP-4-dehydro-6-deoxy-alpha-D-mannose(2-) + H2O  (cytosol)
   Genes: SEEC0708_RS08650 or WP_000048160.1

17. GDP-L-Fucose Synthase, EC 1.1.1.271
   GDP-4-dehydro-6-deoxy-alpha-D-mannose(2-) + H+ + NADPH -> GDP-L-fucose(2-) + NADP+  (cytosol)
   Genes: SEEC0708_RS08655

18. Alpha-galactosidase (EC 3.2.1.22)
   H2O + mannotriose (beta-1,4) <-> D-Galactose + Melibiose  (cytosol)
   Genes: SEEC0708_RS20945

19. mannitol:NAD+ 1-oxidoreductase
   D-Mannitol + NAD+ <-> H+ + D-Mannose + NADH  (cytosol)
   Genes: WP_000965540.1

20. Hexokinase (D-Mannose:ATP), EC 2.7.1.1, 2.7.1.7
   ATP + D-Mannose -> ADP + H+ + D-Mannose 6-phosphate  (cytosol)

21. Phosphomannomutase, EC 5.4.2.8
   D-Mannose 1-phosphate <-> D-Mannose 6-phosphate  (cytosol)
   Genes: SEEC0708_RS08675 or SEEC0708_RS08735

22. L-rhamnose isomerase, EC 5.3.1.14
   L-Rhamnose <-> L-Rhamnulose  (cytosol)
   Genes: (WP_000211470.1 or SEEC0708_RS22410) or (WP_000211470.1 or SEEC0708_RS22410)

23. rhamnulokinase, EC 2.7.1.5
   ATP + L-Rhamnulose -> ADP + H+ + L-Rhamnulose 1-phosphate  (cytosol)
   Genes: SEEC0708_RS22405 or WP_000143970.1

24. D-Sorbitol Dehydrogenase (D-Fructose Producing), EC 1.1.1.14, 1.1.1.15
   NAD+ + D-glucitol -> D-Fructose + H+ + NADH  (cytosol)

25. Hexokinase (D-Fructose:ATP), EC 2.7.1.1, 2.7.1.4
   ATP + D-Fructose -> ADP + D-Fructose 6-phosphate + H+  (cytosol)
   Genes: SEEC0708_RS22100 or WP_001219284.1

26. Ketohexokinase, EC 2.7.1.3
   ATP + D-Fructose -> ADP + D-Fructose 1-phosphate + H+  (cytosol)
   Genes: SEEC0708_RS21745

27. xylose isomerase, EC 5.3.1.5
   D-glucose <-> D-Fructose  (cytosol)
   Genes: (SEEC0708_RS00925 or WP_023204152.1) or (WP_023236911.1 or SEEC0708_RS21335)

28. salicylaldehyde:NAD+ oxidoreductase
   H2O + NAD+ + Salicylaldehyde <-> 2 H+ + NADH + Salicylic acid, o-Hydroxybenzoic acid  (cytosol)
   Genes: SEEC0708_RS01565 or WP_000799940.1 or WP_023237353.1

Subsystem: Fructose and mannose metabolism